A KEGG organism pathway
Organism: Amycolatopsis mediterranei U32 (Prokaryotes > Bacteria > Actinomycetota > Amycolatopsis)
Genes are placed on KEGG's reference pathway by orthology. The organism may not use every step.

[Reactions]
* Trinitrotoluene => 4-Hydroxylamino-2,6-dinitrotoluene. Trinitrotoluene + 2 NADPH + 2 H+ <=> 4-Hydroxylamino-2,6-dinitrotoluene + 2 NADP+ + H2O (R08014, EC 1.-.-.-). Catalysed by N-ethylmaleimide reductase: nemA (AMED_0966).
* 2,4-Diamino-6-nitrotoluene <=> 2,4-Diamino-6-hydroxylaminotoluene (R08034, EC 1.12.99.6). Catalysed by hydrogenase large subunit: AMED_3795; hydrogenase small subunit: AMED_3796, AMED_3781.
* Trinitrotoluene => 4-Hydroxylamino-2,6-dinitrotoluene. Trinitrotoluene + 2 NADH + 2 H+ <=> 4-Hydroxylamino-2,6-dinitrotoluene + 2 NAD+ + H2O (R08017, EC 1.-.-.-). Catalysed by N-ethylmaleimide reductase: nemA.
* Trinitrotoluene => 2-Hydroxylamino-4,6-dinitrotoluene. Trinitrotoluene + 2 NADH + 2 H+ <=> 2-Hydroxylamino-4,6-dinitrotoluene + 2 NAD+ + H2O (R08042, EC 1.-.-.-). Catalysed by N-ethylmaleimide reductase: nemA.

Name of this pathway: Nitrotoluene degradation - Amycolatopsis mediterranei U32
KEGG pathway amd00633
Class: Metabolism > Xenobiotics biodegradation and metabolism
